AGORA2 Streptococcus mitis SK1080: Purine catabolism
Organism: Streptococcus mitis SK1080
12 reactions and 17 genes.

- 5-amino-1-(5-phospho-D-ribosyl)imidazole-4-carboxylate + proton → 5-amino-1-(5-phospho-D-ribosyl)imidazole + Carbon dioxide in the cytosol. 5aizc decarboxylase (EC 4.1.1.21), encoded by (HMPREF9957_RS03605 and HMPREF9957_RS03600) or HMPREF9957_RS03605 or HMPREF9957_RS03600.
- 5-Hydroxyisourate + Water ⇌ 5-Hydroxy-2-oxo-4-ureido-2,5-dihydro-1H-imidazole-5-carboxylate + proton in the cytosol. 5-Hydroxyisourate amidohydrolase, encoded by WP_000924477.1 or HMPREF9957_RS05290.
- Nebularine + hydrogenphosphate ⇌ Purine + alpha-D-Ribose 1-phosphate in the cytosol. Purine nucleoside:orthophosphate ribosyltransferase, encoded by WP_000901773.1 or WP_000022107.1 or WP_000143373.1.
- Guanosine + hydrogenphosphate ⇌ Guanine + alpha-D-Ribose 1-phosphate in the cytosol. Purine-Nucleoside Phosphorylase (Guanosine) (EC 2.4.2.1, 2.4.2.15), encoded by (HMPREF9957_RS05105 or HMPREF9957_RS05100 or HMPREF9957_RS05090) or (WP_000143373.1 or WP_000022107.1 or WP_000901773.1).
- Deoxyguanosine + hydrogenphosphate ⇌ 2-Deoxy-D-ribose 1-phosphate + Guanine in the cytosol. Purine-Nucleoside Phosphorylase (Deoxyguanosine) (EC 2.4.2.1, 2.4.2.4), encoded by (HMPREF9957_RS05105 or HMPREF9957_RS05100 or HMPREF9957_RS05090) or (WP_000143373.1 or WP_000901773.1 or WP_000022107.1).
- 2-deoxyadenosine + hydrogenphosphate ⇌ 2-Deoxy-D-ribose 1-phosphate + Adenine in the cytosol. Purine-Nucleoside Phosphorylase (Deoxyadenosine) (EC 2.4.2.1), encoded by (HMPREF9957_RS05090 or HMPREF9957_RS05100 or HMPREF9957_RS05105) or (WP_000143373.1 or WP_000022107.1 or WP_000901773.1).
- Deoxyinosine + hydrogenphosphate ⇌ 2-Deoxy-D-ribose 1-phosphate + Hypoxanthine in the cytosol. Purine-Nucleoside Phosphorylase (Deoxyinosine) (EC 2.4.2.1, 2.4.2.4), encoded by (HMPREF9957_RS05105 or HMPREF9957_RS05100 or HMPREF9957_RS05090) or (WP_000901773.1 or WP_000022107.1 or WP_000143373.1).
- Inosine + hydrogenphosphate ⇌ Hypoxanthine + alpha-D-Ribose 1-phosphate in the cytosol. Purine-Nucleoside Phosphorylase (Inosine) (EC 2.4.2.1, 2.4.2.15), encoded by (HMPREF9957_RS05105 or HMPREF9957_RS05090 or HMPREF9957_RS05100) or (WP_000022107.1 or WP_000901773.1 or WP_000143373.1).
- hydrogenphosphate + Urate-3-ribonucleoside ⇌ alpha-D-Ribose 1-phosphate + Urate in the cytosol. Urate-3-ribonucleoside:orthophosphate D-ribosyltransferase, encoded by HMPREF9957_RS05060 or WP_001201449.1.
- 5-Ureido-4-imidazole carboxylate + Water + 2 proton ⇌ 4-Amino-5-imidazolecarboxylic acid + Carbon dioxide + Ammonium in the cytosol. 5-Ureido-4-imidazole carboxylate hydrolase, encoded by WP_000969484.1 or HMPREF9957_RS03280.
- Water + Ureidoglycine ⇌ Ammonium + (-)-Ureidoglycolate in the cytosol. Ureidoglycine aminohydrolase (EC 3.5.3.26), encoded by HMPREF9957_RS03280 or WP_000969484.1.
- 5-Phospho-alpha-D-ribose 1-diphosphate + Xanthine → Diphosphate + Xanthosine 5-phosphate in the cytosol. xanthine phosphoribosyltransferase (EC 2.4.2.22, 2.4.2.8), encoded by HMPREF9957_RS05190 or (HMPREF9957_RS07415 or WP_000770411.1).